One subsystem of lane122s000606_bin.3.o (franciscozorrilla/soil_auxo), a genome-scale metabolic model of an organism or community that the file does not name: 4 reactions and 4 genes.
The model file names no subsystems; reactions are grouped by the subsystem or pathway that their identifiers have in BiGG, VMH, KEGG or MetaCyc, so a group may be only a fragment of its pathway.

- Acetyl-CoA + Glyoxylate + H2O => CoA + H+ + L-Malate in the cytosol. Malate synthase (EC 2.3.3.9), encoded by k141_16006_flag_1_multi_1_0000_len_2309_1.
- L-Malate + NADP+ => CO2 + NADPH + Pyruvate in the cytosol. Malic enzyme (NADP) (EC 1.1.1.40), encoded by k141_648481_flag_1_multi_3_0000_len_2460_2.
- H2O + Diphosphate => H+ + 2 Phosphate in the cytosol. Inorganic diphosphatase (EC 3.6.1.1), encoded by k141_393848_flag_1_multi_4_0000_len_8742_2 or k141_519632_flag_1_multi_4_0000_len_13728_7.
- H2O + Inorganic triphosphate => H+ + Phosphate + Diphosphate in the cytosol. Inorganic triphosphatase (EC 3.6.1.25), encoded by k141_393848_flag_1_multi_4_0000_len_8742_2 or k141_519632_flag_1_multi_4_0000_len_13728_7.

Subsystem: Anaplerotic Reactions